# Cysteine and methionine metabolism - Sphingomonas sp. gentR
KEGG pathway spge00270
Organism: Sphingomonas sp. gentR
Genes are placed on KEGG's reference pathway by orthology. The organism may not use every step.
Only part of this genome's gene assignments is listed here.
Class: Metabolism > Amino acid metabolism

Cysteine and methionine are sulfur-containing amino acids. Cysteine is synthesized from serine through different pathways in different organism groups. In bacteria and plants, cysteine is converted from serine (via acetylserine) by transfer of hydrogen sulfide. In animals, methionine-derived homocysteine is used as sulfur source and its condensation product with serine (cystathionine) is converted to cysteine. Cysteine is metabolized to pyruvate in multiple routes. Methionine is an essential amino acid, which animals cannot synthesize. In bacteria and plants, methionine is synthesized from aspartate. S-Adenosylmethionine (SAM), synthesized from methionine and ATP, is a methyl group donor in many important transfer reactions including DNA methylation for regulation of gene expression. SAM may also be used to regenerate methionine in the methionine salvage pathway.

## Methionine degradation (module M00035, partly present)
1) L-Methionine => S-Adenosyl-L-methionine. Orthophosphate + Diphosphate + S-Adenosyl-L-methionine <=> ATP + L-Methionine + H2O (R00177, EC 2.5.1.6). Catalysed by S-adenosylmethionine synthetase: metK (V3I01_14785).
2) S-Adenosyl-L-methionine => S-Adenosyl-L-homocysteine. Reaction R04858.
3) S-Adenosyl-L-homocysteine => L-Homocysteine. S-Adenosyl-L-homocysteine + H2O <=> Adenosine + L-Homocysteine (R00192, EC 3.13.2.1). Catalysed by adenosylhomocysteinase: ahcY (V3I01_10020).
4) L-Serine + L-Homocysteine => L-Cystathionine. Reaction R01290.

## Further reactions
L-Cystathionine => L-Homocysteine. L-Cystathionine + H2O <=> L-Homocysteine + Ammonia + Pyruvate (R01286, EC 4.4.1.13). Catalysed by cysteine-S-conjugate beta-lyase: metC (V3I01_14570).
L-Cysteine <=> Pyruvate. L-Cysteine + H2O <=> Hydrogen sulfide + Pyruvate + Ammonia (R00782, EC 4.4.1.13). Catalysed by cysteine-S-conjugate beta-lyase: metC.
L-Cystine => Thiocysteine. L-Cystine + H2O <=> Pyruvate + Ammonia + Thiocysteine (R02408, EC 4.4.1.13). Catalysed by cysteine-S-conjugate beta-lyase: metC.
